A KEGG organism pathway
Organism: Sulfurospirillum diekertiae JPD-1 (Prokaryotes > Bacteria > Campylobacterota > Sulfurospirillum)
Genes are placed on KEGG's reference pathway by orthology. The organism may not use every step.

Reaction sequence 1
(1) Oxaloacetate + Acetyl-CoA <=> Citrate. Citrate + CoA <=> Acetyl-CoA + H2O + Oxaloacetate (R00351, EC 2.3.3.1). Catalysed by citrate synthase: SJPD1_2806.
(2) Citrate <=> Isocitrate. Citrate <=> cis-Aconitate + H2O (R01325, EC 4.2.1.3). Catalysed by aconitate hydratase 2 / 2-methylisocitrate dehydratase: SJPD1_1571. Then: Isocitrate <=> cis-Aconitate + H2O (R01900, EC 4.2.1.3). Catalysed by aconitate hydratase 2 / 2-methylisocitrate dehydratase: SJPD1_1571. Alternatively: Citrate <=> Isocitrate (R01324, EC 4.2.1.3). Catalysed by aconitate hydratase 2 / 2-methylisocitrate dehydratase: SJPD1_1571.
(3) Isocitrate => 2-Oxoglutarate. Isocitrate + NADP+ <=> Oxalosuccinate + NADPH + H+ (R01899, EC 1.1.1.42). Catalysed by isocitrate dehydrogenase: SJPD1_1420. Then: Oxalosuccinate <=> 2-Oxoglutarate + CO2 (R00268, EC 1.1.1.42). Catalysed by isocitrate dehydrogenase: SJPD1_1420. Alternatively: Isocitrate + NADP+ <=> 2-Oxoglutarate + CO2 + NADPH + H+ (R00267, EC 1.1.1.42). Catalysed by isocitrate dehydrogenase: SJPD1_1420.

Reaction sequence 2 (genes listed for only part of it)
(1) Acetyl-CoA + Oxaloacetate <=> Citrate. Reaction R00351 (SJPD1_2806), as in step 1 of reaction sequence 1.
(2) Citrate <=> Isocitrate. Reaction R01325 (SJPD1_1571), as in step 2 of reaction sequence 1. Then: Reaction R01900 (SJPD1_1571), as in step 2 of reaction sequence 1. Alternatively: Reaction R01324 (SJPD1_1571), as in step 2 of reaction sequence 1.
(3) Isocitrate => 2-Oxoglutarate. Reaction R01899 (SJPD1_1420), as in step 3 of reaction sequence 1. Then: Reaction R00268 (SJPD1_1420), as in step 3 of reaction sequence 1. Alternatively: Reaction R00267 (SJPD1_1420), as in step 3 of reaction sequence 1.
(4) 2-Oxoglutarate + Enzyme N6-(lipoyl)lysine => [Dihydrolipoyllysine-residue succinyltransferase] S-succinyldihydrolipoyllysine. Reaction R00621 then R03316 or R01700. No gene is listed for this step.
(5) [Dihydrolipoyllysine-residue succinyltransferase] S-succinyldihydrolipoyllysine <=> Succinyl-CoA + Enzyme N6-(dihydrolipoyl)lysine. Reaction R02570. No gene is listed for this step.
(6) Enzyme N6-(dihydrolipoyl)lysine <=> Enzyme N6-(lipoyl)lysine. Reaction R07618. No gene is listed for this step.
  Alternative to steps 4-5: 2-Oxoglutarate <=> Succinyl-CoA. 2 Reduced ferredoxin + Succinyl-CoA + CO2 + 2 H+ <=> 2 Oxidized ferredoxin + 2-Oxoglutarate + CoA (R01197, EC 1.2.7.11, 1.2.7.3). Catalysed by 2-oxoglutarate/2-oxoacid ferredoxin oxidoreductase subunit alpha: SJPD1_1425; 2-oxoglutarate/2-oxoacid ferredoxin oxidoreductase subunit beta: SJPD1_1426; 2-oxoglutarate ferredoxin oxidoreductase subunit delta: SJPD1_1424; 2-oxoglutarate ferredoxin oxidoreductase subunit gamma: SJPD1_1427.
(7) Succinyl-CoA <=> Succinate. ATP + Succinate + CoA <=> ADP + Orthophosphate + Succinyl-CoA (R00405, EC 6.2.1.5). Catalysed by succinyl-CoA synthetase alpha subunit: SJPD1_1423; succinyl-CoA synthetase beta subunit: SJPD1_1422.
(8) Succinate <=> Fumarate. Quinone + Succinate <=> Hydroquinone + Fumarate (R02164, EC 1.3.5.1). Catalysed by succinate dehydrogenase flavoprotein subunit: SJPD1_0506; succinate dehydrogenase iron-sulfur subunit: SJPD1_0841; succinate dehydrogenase cytochrome b subunit: SJPD1_0842, SJPD1_1321; succinate dehydrogenase iron-sulfur subunit: SJPD1_0507; succinate dehydrogenase subunit C: SJPD1_0505.
(9) Fumarate <=> (S)-Malate. (S)-Malate <=> Fumarate + H2O (R01082, EC 4.2.1.2). Catalysed by fumarate hydratase subunit alpha: SJPD1_1642; fumarate hydratase subunit beta: SJPD1_1641; fumarate hydratase, class II: SJPD1_1431.
(10) (S)-Malate => Oxaloacetate. (S)-Malate + NAD+ <=> Oxaloacetate + NADH + H+ (R00342, EC 1.1.1.37). Catalysed by malate dehydrogenase: SJPD1_1421. Alternatively: (S)-Malate + Quinone <=> Oxaloacetate + Hydroquinone (R00361, EC 1.1.5.4). Catalysed by malate dehydrogenase (quinone): SJPD1_0604.

Further reactions
  Pyruvate <=> Acetyl-CoA. 2 Reduced ferredoxin + Acetyl-CoA + CO2 + 2 H+ <=> 2 Oxidized ferredoxin + Pyruvate + CoA (R01196, EC 1.2.7.1, 1.2.7.11). Catalysed by 2-oxoglutarate/2-oxoacid ferredoxin oxidoreductase subunit alpha: SJPD1_1425; 2-oxoglutarate/2-oxoacid ferredoxin oxidoreductase subunit beta: SJPD1_1426; pyruvate-ferredoxin/flavodoxin oxidoreductase: SJPD1_2361.
  Oxaloacetate => Phosphoenolpyruvate. ATP + Oxaloacetate <=> ADP + Phosphoenolpyruvate + CO2 (R00341, EC 4.1.1.49). Catalysed by phosphoenolpyruvate carboxykinase (ATP): SJPD1_0723.
  Pyruvate => Oxaloacetate. ATP + Pyruvate + HCO3- <=> ADP + Orthophosphate + Oxaloacetate (R00344, EC 6.4.1.1). Catalysed by pyruvate carboxylase subunit A: SJPD1_2308; pyruvate carboxylase subunit B: SJPD1_0722.

This pathway is Citrate cycle (TCA cycle) - Sulfurospirillum diekertiae JPD-1.
KEGG pathway sulj00020
Class: Metabolism > Carbohydrate metabolism

Modules complete in this genome
  Citrate cycle, first carbon oxidation, oxaloacetate => 2-oxoglutarate (M00010)
  Gluconeogenesis, oxaloacetate => fructose-6P (M00003)
  Pyruvate oxidation, pyruvate => acetyl-CoA (M00307)
